Cardiolipin Biosynthesis CL(20:5(5Z,8Z,11Z,14Z,17Z)/16:0/22:6(4Z,7Z,10Z,13Z,16Z,19Z)/20:5(5Z,8Z,11Z,14Z,17Z)) (SMP0233822)

Organism: Homo sapiens
Category: Metabolite Pathway / Metabolic

Description
Cardiolipin (CL) is an important component of the inner mitochondrial membrane where it constitutes about 20% of the total lipid composition. It is essential for the optimal function of numerous enzymes that are involved in mitochondrial energy metabolism (Wikipedia). Cardiolipin biosynthesis occurs mainly in the mitochondria, but there also exists an alternative synthesis route for CDP-diacylglycerol that takes place in the endoplasmic reticulum. This second route may supplement this pathway. All membrane-localized enzymes are coloured dark green in the image. First, dihydroxyacetone phosphate (or glycerone phosphate) from glycolysis is used by the cytosolic enzyme glycerol-3-phosphate dehydrogenase [NAD(+)] to synthesize sn-glycerol 3-phosphate. Second, the mitochondrial outer membrane enzyme glycerol-3-phosphate acyltransferase esterifies an acyl-group to the sn-1 position of sn-glycerol 3-phosphate to form 1-acyl-sn-glycerol 3-phosphate (lysophosphatidic acid or LPA). Third, the enzyme 1-acyl-sn-glycerol-3-phosphate acyltransferase converts LPA into phosphatidic acid (PA or 1,2-diacyl-sn-glycerol 3-phosphate) by esterifying an acyl-group to the sn-2 position of the glycerol backbone. PA is then transferred to the inner mitochondrial membrane to continue cardiolipin synthesis. Fourth, magnesium-dependent phosphatidate cytidylyltransferase catalyzes the conversion of PA into CDP-diacylglycerol. Fifth, CDP-diacylglycerol--glycerol-3-phosphate 3-phosphatidyltransferase synthesizes phosphatidylglycerophosphate (PGP). Sixth, phosphatidylglycerophosphatase and protein-tyrosine phosphatase dephosphorylates PGP to form phosphatidylglycerol (PG). Last, cardiolipin synthase catalyzes the synthesis of cardiolipin by transferring a phosphatidyl group from a second CDP-diacylglycerol to PG. It requires a divalent metal cation cofactor.

Reactions among these elements
1. Dihydroxyacetone phosphate + NADH => Glycerol 3-phosphate + NAD; enzyme: Glycerol-3-phosphate dehydrogenase [NAD(+)], cytoplasmic (GPD1)
2. Eicosapentaenoyl-CoA + Glycerol 3-phosphate => Coenzyme A + LysoPA(20:5(5Z,8Z,11Z,14Z,17Z)/0:0); enzyme: Glycerol-3-phosphate acyltransferase (GPAM)

Proteins
Glycerol-3-phosphate dehydrogenase [NAD(+)], cytoplasmic (GPD1, P21695); 1-Acyl-sn-glycerol-3-phosphate acyltransferase epsilon (AGPAT5, Q9NUQ2); Phosphatidate cytidylyltransferase 2 (CDS2, O95674); CDP-diacylglycerol--glycerol-3-phosphate 3-phosphatidyltransferase, mitochondrial (PGS1, Q32NB8); Phosphatidylglycerophosphatase and protein-tyrosine phosphatase 1 (PTPMT1, Q8WUK0); Cardiolipin synthase (CRLS1, Q9UJA2); Glycerol-3-phosphate acyltransferase

Genes in the diagram
GPAM

Metabolites
Coenzyme A; Cytidine monophosphate; Cytidine triphosphate; Dihydroxyacetone phosphate; Eicosapentaenoyl-CoA; Glycerol 3-phosphate; Hydrogen Ion; LysoPA(20:5(5Z,8Z,11Z,14Z,17Z)/0:0); NAD; NADH; PA(20:5(5Z,8Z,11Z,14Z,17Z)/16:0); PG(16:0/16:0); Phosphate; Pyrophosphate; Water

References
PMID 16678169, PMID 21173190, PMID 22409430, PMID 18238778, PMID 16460752, PMID 24549054, PMID 7772607, PMID 14702039, PMID 17974005